One subsystem of 1236608.7 (emmamglass/Bacterial_Pathogens_GENRE_Database), a genome-scale metabolic model of Moraxella catarrhalis BBH18: 13 reactions and 14 genes.
The model file names no subsystems; reactions are grouped by the subsystem or pathway that their identifiers have in BiGG, VMH, KEGG or MetaCyc, so a group may be only a fragment of its pathway.
The model names genes by KEGG entries, such as rub:GBA63_11955. These are probably homologs, not this organism's own genes.

- 2 Pyruvate + H+ → ALCTT + CO2 in the cytosol. Acetolactate Synthase (EC 2.2.1.6), encoded by rub:GBA63_11955 or mct:MCR_1547 or mct:MCR_1548.
- NADPH + H+ + ALCTT ⇌ 2,3-Dihydroxy-isovalerate + NADP in the cytosol. 2,3-Dihydroxy-3-Methylbutanoate:Nadp+ Oxidoreductase (Isomerizing) (EC 1.1.1.86), encoded by mct:MCR_1546.
- 2,3-Dihydroxy-isovalerate → H2O + 3-Methyl-2-oxobutanoate in the cytosol. 2,3-Dihydroxy-3-methylbutanoate hydro-lyase (EC 4.2.1.9), encoded by mct:MCR_0466.
- H2O + 3-Methyl-2-oxobutanoate + 5-10-Methylenetetrahydrofolate ⇌ 2-Dehydropantoate + Tetrahydrofolate in the cytosol. 3-CH3-2-OXOBUTANOATE-OH-CH3-XFER-RXN (EC 2.1.2.11), encoded by mct:MCR_1834.
- Pantetheine + ATP ⇌ Phosphopantetheine + ADP + H+ in the cytosol. ATP:pantothenate 4'-phosphotransferase (EC 2.7.1.33, 2.7.1.34), encoded by mct:MCR_0268.
- Dephospho-CoA + H2O ⇌ Phosphopantetheine + AMP + 2 H+ in the cytosol. Dephospho-CoA nucleotidohydrolase (EC 3.6.1.9), encoded by mcat:MC25239_01746 or hco:LOKO_01610.
- ATP + Phosphopantetheine → PPi + Dephospho-CoA in the cytosol. Pantetheine-Phosphate Adenylyltransferase (EC 2.7.7.3), encoded by mct:MCR_1710.
- ATP + Dephospho-CoA → ADP + CoA + H+ in the cytosol. Dephospho-Coa Kinase (EC 2.7.1.24), encoded by ntt:TAO_1727 or mct:MCR_0106.
- PAN + ATP ⇌ 4-phosphopantothenate + ADP + H+ in the cytosol. ATP:pantothenate 4'-phosphotransferase (EC 2.7.1.33), encoded by mct:MCR_0268.
- 4-phosphopantothenate + CTP + L-Cysteine → PPi + CMP + 2 H+ + (R)-4'-Phosphopantothenoyl-L-cysteine in the cytosol. (R)-4'-Phosphopantothenate:L-Cysteine Ligase (EC 6.3.2.5), encoded by mct:MCR_1391.
- N-Pantothenoylcysteine + ATP ⇌ (R)-4'-Phosphopantothenoyl-L-cysteine + ADP + H+ in the cytosol. ATP:pantothenate 4'-phosphotransferase (EC 2.7.1.33), encoded by mct:MCR_0268.
- (R)-4'-Phosphopantothenoyl-L-cysteine + H+ → CO2 + Phosphopantetheine in the cytosol. N-[(R)-4'-Phosphopantothenoyl]-L-cysteine carboxy-lyase (EC 4.1.1.36), encoded by mct:MCR_1391.
- apo-ACP + CoA ⇌ Adenosine 3-5-bisphosphate + ACP in the cytosol. CoA:apo-[acyl-carrier-protein] pantetheinephosphotransferase (EC 2.7.8.-, 2.7.8.7), encoded by mct:MCR_1378.

Genes: mcat:MC25239_01746, hco:LOKO_01610, rub:GBA63_11955, mct:MCR_1547, mct:MCR_1548, mct:MCR_0268, mct:MCR_1710, ntt:TAO_1727, mct:MCR_0106, mct:MCR_1546, mct:MCR_0466, mct:MCR_1834, mct:MCR_1391, mct:MCR_1378

Subsystem: Pantothenate and CoA biosynthesis